KBase model GCF_001484935.1: Nitrogen metabolism
Organism: Acinetobacter johnsonii XBB1
5 reactions and 6 genes.
The model file names no subsystems; reactions are grouped by the subsystem or pathway that their identifiers have in BiGG, VMH, KEGG or MetaCyc, so a group may be only a fragment of its pathway.

1. ammonium-hydroxide:NADP+ oxidoreductase (rxn00568_c0), EC 1.6.6.-, 1.7.1.15, 1.7.1.4
   3 NADH + 5 H+ + Nitrite => 2 H2O + 3 NAD + NH3  (cytosol)
   Genes: RZ95_RS05760 and RZ95_RS05770 and RZ95_RS05765

2. carbonate hydro-lyase (carbon-dioxide-forming) (rxn00102_c0), EC 4.2.1.1
   H+ + H2CO3 <=> H2O + CO2  (cytosol)
   Genes: RZ95_RS11825 and RZ95_RS12365

3. nitric oxide, NAD(P)H2:oxygen oxidoreductase (rxn03990_c0), EC 1.14.12.17
   NADH + 2 O2 + 2 NO <=> NAD + H+ + 2 Nitrate  (cytosol)
   Genes: RZ95_RS01955

4. nitric oxide, NADPH2:oxygen oxidoreductase (rxn03991_c0), EC 1.14.12.17
   NADPH + 2 O2 + 2 NO <=> NADP + H+ + 2 Nitrate  (cytosol)
   Genes: RZ95_RS01955

5. Nitrite reductase (NAD(P)H) (rxn00569_c0), EC 1.7.1.4
   3 NADPH + 5 H+ + Nitrite => 2 H2O + 3 NADP + NH3  (cytosol)
   Genes: RZ95_RS05760 and RZ95_RS05765